AGORA2 Escherichia coli O104 H4 str 11 02318: Lipopolysaccharide biosynthesis
Organism: Escherichia coli O104 H4 str 11 02318
31 reactions and 32 genes.

1. Glucosyltransferase IV, reversible, EC 2.4.1.-
   hydrogenphosphate + Sucrose <-> D-Fructose + D-Glucose 1-phosphate  (cytosol)
   Genes: WP_000810500.1

2. 3-deoxy-D-manno-octulosonic-acid 8-phosphate synthease, reversible, EC 2.5.1.55
   D-Arabinose 5-phosphate + Water + Phosphoenolpyruvate <-> 3-Deoxy-D-manno-octulosonate 8-phosphate + hydrogenphosphate  (cytosol)
   Genes: BAE66_RS01200

3. 3-deoxy-manno-octulosonate-8-phosphatase, EC 3.1.3.45
   Water + 3-Deoxy-D-manno-octulosonate 8-phosphate -> 3-Deoxy-D-manno-2-octulosonate + hydrogenphosphate  (cytosol)
   Genes: BAE66_RS13265

4. 3-deoxy-manno-octulosonate cytidylyltransferase, EC 2.7.7.38
   CTP + 3-Deoxy-D-manno-2-octulosonate -> CMP-3-deoxy-D-manno-octulosonate + Diphosphate  (cytosol)
   Genes: (WP_000011590.1 or BAE66_RS25445) or (BAE66_RS02420 or BAE66_RS21290 or WP_000922446.1)

5. 3-deoxy-D-manno-octulosonic acid transferase, EC 2.4.99.13
   CMP-3-deoxy-D-manno-octulosonate + KDO-lipid IV(A) <-> CMP + proton + KDO(2)-lipid IV(A)  (cytosol)

6. Endotoxin Synthesis (lauroyl transferase), EC 2.3.1.-
   Dodecanoyl-ACP (n-C12:0ACP) + KDO(2)-lipid IV(A) -> acyl carrier protein + KDO(2)-lipid IV(A) with laurate  (cytosol)
   Genes: BAE66_RS05285 or BAE66_RS00475 or WP_000183365.1 or BAE66_RS19820 or BAE66_RS08580

7. Endotoxin Synthesis (myristoyl transferase), EC 2.3.1.-
   KDO(2)-lipid IV(A) with laurate + Myristoyl-ACP (n-C14:0ACP) -> acyl carrier protein + KDO(2)-lipid (A)  (cytosol)

8. heptosyltransferase I (LPS core synthesis), EC 2.4.1.-
   ADP-L-glycero-D-manno-heptose + KDO(2)-lipid (A) -> ADP + proton + heptosyl-kdo2-lipidA  (cytosol)
   Genes: BAE66_RS15580

9. heptosyltransferase II (LPS core synthesis), EC 2.4.1.-
   ADP-L-glycero-D-manno-heptose + heptosyl-kdo2-lipidA -> ADP + proton + heptosyl-heptosyl-kdo2-lipidA  (cytosol)
   Genes: BAE66_RS15575

10. LPS heptose kinase I (LPS core synthesis), EC 2.7.1.166
   ATP + heptosyl-heptosyl-kdo2-lipidA -> ADP + proton + phospho-heptosyl-heptosyl-kdo2-lipidA  (cytosol)
   Genes: BAE66_RS15610

11. heptosyltransferase III (LPS core synthesis), EC 2.4.1.-
   ADP-L-glycero-D-manno-heptose + phospho-heptosyl-heptosyl-kdo2-lipidA -> ADP + proton + heptosyl-phospho-heptosyl-heptosyl-kdo2-lipidA  (cytosol)
   Genes: BAE66_RS15620

12. LPS heptose kinase II (LPS core synthesis), EC 2.7.1.167
   ATP + heptosyl-phospho-heptosyl-heptosyl-kdo2-lipidA -> ADP + proton + phospho-heptosyl-phospho-heptosyl-heptosyl-kdo2-lipidA  (cytosol)
   Genes: BAE66_RS15600

13. 3-deoxy-D-manno-octulosonic acid transferase III (LPS core biosynthesis), EC 2.4.99.12
   CMP-3-deoxy-D-manno-octulosonate + phospho-heptosyl-phospho-heptosyl-heptosyl-kdo2-lipidA -> CMP + proton + kdo-phospho-heptosyl-phospho-heptosyl-heptosyl-kdo2-lipidA  (cytosol)

14. rhamnosyltransferase I (LPS core biosynthesis), EC 2.4.1.-
   dTDP-L-rhamnose + kdo-phospho-heptosyl-phospho-heptosyl-heptosyl-kdo2-lipidA -> dTDP + proton + inner core oligosaccharide lipid A (E coli)  (cytosol)

15. glucosyltransferase I (LPS core synthesis), EC 2.4.1.-
   inner core oligosaccharide lipid A (E coli) + UDPglucose -> glucosyl-inner core oligosaccharide lipid A + proton + UDP  (cytosol)
   Genes: BAE66_RS15615

16. galactosyltransferase I (LPS core synthesis), EC 2.4.1.-
   glucosyl-inner core oligosaccharide lipid A + UDPglucose -> galactosyl-glucosyl-inner core oligosaccharide lipid A + proton + UDP  (cytosol)

17. glucosyltransferase II (LPS core synthesis), EC 2.4.1.-
   galactosyl-glucosyl-inner core oligosaccharide lipid A + UDPglucose -> glucosyl-galactosyl-glucosyl-inner core oligosaccharide lipid A + proton + UDP  (cytosol)
   Genes: BAE66_RS15605

18. glucosyltransferase III (LPS core synthesis), EC 2.4.1.-
   glucosyl-galactosyl-glucosyl-inner core oligosaccharide lipid A + UDPglucose -> glucosyl-glucosyl-galactosyl-glucosyl-inner core oligosaccharide lipid A + proton + UDP  (cytosol)

19. heptosyltransferase IV (LPS core synthesis), EC 2.4.1.56
   ADP-L-glycero-D-manno-heptose + glucosyl-glucosyl-galactosyl-glucosyl-inner core oligosaccharide lipid A -> ADP + core oligosaccharide lipid A + proton  (cytosol)
   Genes: BAE66_RS15590

20. 3-deoxy-D-manno-octulosonic acid transferase, EC 2.4.99.12
   CMP-3-deoxy-D-manno-octulosonate + 2,3,23-Tetrakis(beta-hydroxymyristoyl)-D-glucosaminyl-1,6-beta-D-glucosamine 1,4-bisphosphate -> CMP + proton + KDO-lipid IV(A)  (cytosol)

21. sedoheptulose 7-phosphate isomerase (reversible), EC 5.3.1.-
   Sedoheptulose 7-phosphate <-> D-Glycero-D-manno-heptose 7-phosphate  (cytosol)

22. D-glycero-D-manno-heptose 7-phosphate kinase, EC 2.7.1.167, 2.7.7.70
   ATP + D-Glycero-D-manno-heptose 7-phosphate -> ADP + D-Glycero-D-manno-heptose 1,7-bisphosphate + proton  (cytosol)

23. D-glycero-D-manno-heptose 1,7-bisphosphate phosphatase, EC 3.1.3.82, 3.1.3.83
   D-Glycero-D-manno-heptose 1,7-bisphosphate + Water -> D-Glycero-D-manno-heptose 1-phosphate + hydrogenphosphate  (cytosol)
   Genes: BAE66_RS21430 or WP_001299673.1

24. D-glycero-D-manno-hepose 1-phosphate adenyltransferase, EC 2.7.1.167, 2.7.7.70
   ATP + D-Glycero-D-manno-heptose 1-phosphate + proton -> ADP-D-glycero-D-manno-heptose + Diphosphate  (cytosol)

25. ADP-D-glycero-D-manno-heptose epimerase, EC 5.1.3.20
   ADP-D-glycero-D-manno-heptose -> ADP-L-glycero-D-manno-heptose  (cytosol)
   Genes: BAE66_RS15570

26. dTDP-4-dehydrorhamnose reductase, reversible, EC 1.1.1.133
   dTDP-4-dehydro-6-deoxy-L-mannose(2-) + proton + Nicotinamide adenine dinucleotide phosphate - reduced <-> dTDP-L-rhamnose + Nicotinamide adenine dinucleotide phosphate  (cytosol)

27. UDP-3-O-acetylglucosamine deacetylase, EC 3.5.1.108
   Water + UDP-3-O-(3-hydroxytetradecanoyl)-N-acetylglucosamine -> Acetate + UDP-3-O-(3-hydroxytetradecanoyl)-D-glucosamine  (cytosol)
   Genes: BAE66_RS20900 or WP_000595482.1

28. UDP-3-O-(3-hydroxymyristoyl)glucosamine acyltransferase, EC 2.3.1.191
   (R)-3-Hydroxytetradecanoyl-[acyl-carrier protein] + UDP-3-O-(3-hydroxytetradecanoyl)-D-glucosamine -> acyl carrier protein + proton + UDP-2,3-bis(3-hydroxytetradecanoyl)glucosamine  (cytosol)
   Genes: BAE66_RS21310

29. Lipid A disaccaride synthase, EC 2.4.1.182
   2,3-Bis(3-hydroxytetradecanoyl)-beta-D-glucosaminyl 1-phosphate + UDP-2,3-bis(3-hydroxytetradecanoyl)glucosamine -> proton + Lipid A Disaccharide + UDP  (cytosol)
   Genes: WP_000139667.1 or BAE66_RS21325

30. Tetraacyldisaccharide 4kinase, EC 2.7.1.130
   ATP + Lipid A Disaccharide -> ADP + proton + 2,3,23-Tetrakis(beta-hydroxymyristoyl)-D-glucosaminyl-1,6-beta-D-glucosamine 1,4-bisphosphate  (cytosol)
   Genes: BAE66_RS25430 or WP_000570540.1

31. UDP-sugar hydrolase, EC 3.6.1.45
   Water + UDP-2,3-bis(3-hydroxytetradecanoyl)glucosamine -> 2 proton + 2,3-Bis(3-hydroxytetradecanoyl)-beta-D-glucosaminyl 1-phosphate + UMP  (cytosol)
   Genes: BAE66_RS23165